One subsystem of Ruminiclostridium_3 (cgj-tang/MAMBO_MCMC_run), a genome-scale metabolic model of Ruminiclostridium papyrosolvens DSM 2782: 3 reactions and 7 genes.
The model file names no subsystems; reactions are grouped by the subsystem or pathway that their identifiers have in BiGG, VMH, KEGG or MetaCyc, so a group may be only a fragment of its pathway.

- Sedoheptulose 1,7-bisphosphate ⇌ Glycerone-phosphate + D-Erythrose4-phosphate in the cytosol_0. Sedoheptulose 1,7-bisphosphate D-glyceraldehyde-3-phosphate-lyase (EC 4.1.2.-, 4.1.2.13), encoded by fig|588581.3.peg.3784.
- D-fructose-6-phosphate + Glyceraldehyde3-phosphate ⇌ D-Xylulose5-phosphate + D-Erythrose4-phosphate in the cytosol_0. D Fructose 6 phosphate D glyceraldehyde 3 phosphate glycolaldehyde transferase (EC 2.2.1.1), encoded by (fig|588581.3.peg.1382) or ((fig|588581.3.peg.1023) or (fig|588581.3.peg.1626)) or ((fig|588581.3.peg.1024) or (fig|588581.3.peg.1627)).
- H2O + Sedoheptulose 1,7-bisphosphate → Phosphate + Sedoheptulose7-phosphate in the cytosol_0. Sedoheptulose 1,7-bisphosphate 1-phosphohydrolase (EC 3.1.3.11, 3.1.3.37), encoded by fig|588581.3.peg.3362.

Subsystem: Carbon fixation in photosynthetic organisms